# Peroxisome - Bradyrhizobium sp. I71
KEGG pathway brai04146
Organism: Bradyrhizobium sp. I71 (Prokaryotes > Bacteria > Alphaproteobacteria > Bradyrhizobium)
The steps and any description are KEGG's general ones. This genome's genes are matched to them by orthology.
Only part of this genome's gene assignments is listed here.
Class: Cellular Processes > Transport and catabolism

Peroxisomes are essential organelles that play a key role in redox signalling and lipid homeostasis. They contribute to many crucial metabolic processes such as fatty acid oxidation, biosynthesis of ether lipids and free radical detoxification. The biogenesis of peroxisomes starts with the early peroxins PEX3, PEX16 and PEX19 and proceeds via several steps. The import of membrane proteins into peroxisomes needs PEX19 for recognition, targeting and insertion via docking at PEX3. Matrix proteins in the cytosol are recognized by peroxisomal targeting signals (PTS) and transported to the docking complex at the peroxisomal membrane. Peroxisomes' deficiencies lead to severe and often fatal inherited peroxisomal disorders (PD). PDs are usually classified in two groups. The first group is disorders of peroxisome biogenesis which include Zellweger syndrome, and the second group is single peroxisomal enzyme deficiencies.

[Genes]
* FJV43_15075: AMP-binding protein [K01897; EC 6.2.1.3]
* FJV43_31835: AMP-binding protein [K01897; EC 6.2.1.3]
* nudC (FJV43_14245): NAD+ diphosphatase [K03426; EC 3.6.1.22]
